reduced_model_S30 (LewisLabUCSD/iCHO3K): TYROSINE METABOLISM
Organism: an organism or community that the file does not name
34 reactions and 36 genes.

1. 3,4-Dihydroxyphenylethyleneglycol:NAD+ oxidoreductase (34DHOXPEGOX), EC 1.1.1.1
   proton + nicotinamide adenine dinucleotide - reduced + 3,4-dihydroxymandelaldehyde <-> nicotinamide adenine dinucleotide + 3,4-dihydroxyphenylethyleneglycol  (cytosol)
   Genes: LOC100760081 or LOC100767633 or Adh5 or LOC100759594 or LOC100767061 or Adh7

2. 3,4-Dihydroxymandelaldehyde:NADP+ oxidoreductase (34DHXMANDACOX_NADP), EC 1.2.1.5
   h2o + nicotinamide adenine dinucleotide phosphate + 3,4-dihydroxymandelaldehyde <-> 2 proton + nicotinamide adenine dinucleotide phosphate - reduced + 3,4-dihydroxymandelate  (cytosol)
   Genes: Aldh3b2 or LOC100755596 or LOC100756470 or LOC100757371

3. 3-Hydroxy-L-tyrosine carboxy-lyase (3HLYTCL), EC 4.1.1.28
   proton + 3,4-dihydroxy-l-phenylalanine; L-Dopa -> co2 + dopaminium(1+)  (cytosol)
   Genes: Ddc

4. 4-(2-Aminoethyl)-1,2-benzenediol:oxygen oxidoreductase(deaminating)(flavin-containing) (42A12BOOX), EC 1.4.3.21, 1.4.3.4, 1.4.9.2
   h2o + o2 + dopaminium(1+) -> ammonium + hydrogen peroxide + 3,4-dihydroxyphenylacetaldehyde  (cytosol)
   Genes: Aoc3 or LOC100771382 or Aoc2 or Maob or LOC100760815

5. 3,4-Dihydroxyphenylacetaldehyde:NAD+ oxidoreductase (34DHPLACOX)
   h2o + nicotinamide adenine dinucleotide + 3,4-dihydroxyphenylacetaldehyde -> 2 proton + nicotinamide adenine dinucleotide - reduced + 3-4-dihydroxyphenylacetate  (cytosol)
   Genes: Aldh1a3 or Aldh3b2 or LOC100756470 or LOC100757371 or LOC100755596

6. 3,4-Dihydroxyphenylacetate:amet O-methyltransferase (34DHPHAMT), EC 2.1.1.6
   s-adenosyl-l-methionine + 3-4-dihydroxyphenylacetate -> proton + s-adenosyl-l-homocysteine + homovanillate  (cytosol)
   Genes: Comt

7. 3-Methoxy-4-hydroxyphenylacetaldehyde:NAD+ oxidoreductase (3M4HDXPAC), EC 1.2.1.5
   h2o + nicotinamide adenine dinucleotide + 3-methoxy-4-hydroxyphenylacetaldehyde <-> 2 proton + nicotinamide adenine dinucleotide - reduced + homovanillate  (cytosol)
   Genes: Aldh1a3 or Aldh3b2 or LOC100756470 or LOC100757371 or LOC100755596

8. dopamine beta-monooxygenase (DOPABMO), EC 1.14.17.1
   proton + o2 + dopaminium(1+) + l-ascorbate -> h2o + norepinephrine + dehydroascorbate  (cytosol)
   Genes: Moxd1 or Dbh

9. noradrenaline N-methyltransferase (NORANMT), EC 2.1.1.28
   s-adenosyl-l-methionine + norepinephrine -> proton + s-adenosyl-l-homocysteine + adrenaline  (cytosol)
   Genes: Pnmt

10. S-Adenosyl-L-methionine:catechol O-methyltransferase (SALMCOM2), EC 2.1.1.6
   s-adenosyl-l-methionine + adrenaline -> proton + s-adenosyl-l-homocysteine + metanephrine  (cytosol)
   Genes: Comtd1

11. S-Adenosyl-L-methionine:catechol O-methyltransferase (SALMCOM), EC 2.1.1.6
   s-adenosyl-l-methionine + norepinephrine -> proton + s-adenosyl-l-homocysteine + l-normetanephrine  (cytosol)
   Genes: Comt or Comtd1

12. monoamine oxidase (L-Normetanephrine) (MAOLNOR), EC 1.4.3.4
   h2o + o2 + l-normetanephrine -> ammonium + hydrogen peroxide + 3-methoxy-4-hydroxyphenylglycolaldehyde  (cytosol)
   Genes: LOC100760815 or Maob

13. 3-Methoxy-4-hydroxyphenylglycolaldehyde:NAD+ oxidoreductase (3MOX4HOXPGALDOX), EC 1.2.1.5
   h2o + nicotinamide adenine dinucleotide + 3-methoxy-4-hydroxyphenylglycolaldehyde -> 2 proton + nicotinamide adenine dinucleotide - reduced + 3-methoxy-4-hydroxymandelate  (cytosol)
   Genes: Aldh1a3 or Aldh3b2 or LOC100756470 or LOC100757371 or LOC100755596

14. Dopamine:amet O-methyltransferase (DOPAMT), EC 2.1.1.6
   s-adenosyl-l-methionine + dopaminium(1+) -> proton + s-adenosyl-l-homocysteine + 3-methoxytyramine  (cytosol)
   Genes: Comt

15. 3-Methoxytyramine:oxygen oxidoreductase (deaminating) (3MOXTYROX), EC 1.4.3.4
   h2o + o2 + 3-methoxytyramine -> ammonium + hydrogen peroxide + 3-methoxy-4-hydroxyphenylacetaldehyde  (cytosol)
   Genes: LOC100760815 or Maob

16. RE3095 (RE3095C)
   hydrogen peroxide + dopaminium(1+) <-> 2 h2o + dopamine o-quinone  (cytosol)
   Genes: Tpo or Prdx6

17. RE2296 (RE2296C)
   reduced glutathione + dopamine o-quinone <-> 5-s-glutathionyl-dopamine  (cytosol)
   Genes: LOC100750644

18. Gamma-Glutamyltransferase (GGTe_1)
   h2o + 5-s-glutathionyl-l-dopa <-> l-glutamate(1-) + 5-s-cysteinylglycine dopa  (extracellular space)
   Genes: Ggt5

19. Methylamine oxidase (MAOX), EC 1.4.3.21, 1.4.3.6
   h2o + o2 + methylamine -> ammonium + hydrogen peroxide + formaldehyde  (cytosol)
   Genes: Aoc3 or LOC100763954 or Aoc2 or LOC100771382

20. formaldehyde dehydrogenase (FALDH), EC 1.1.1.284, 1.2.1.1
   nicotinamide adenine dinucleotide + reduced glutathione + formaldehyde <-> proton + nicotinamide adenine dinucleotide - reduced + s-formylglutathione  (cytosol)
   Genes: Adh5

21. S-Formylglutathione hydralase (SFGTH)
   h2o + s-formylglutathione -> proton + reduced glutathione + formate  (cytosol)
   Genes: Esd

22. RE1916 (RE1916C)
   reduced glutathione + l-dopaquinone <-> 5-s-glutathionyl-l-dopa  (cytosol)
   Genes: LOC100750644

23. 5, 6-Dihydroxyindole:Oxygen Oxidoreductase (TYRDHINDOX)
   o2 + 2 5,6-Dihydroxyindole -> 2 h2o + 2 indole-5,6-quinone  (cytosol)
   Genes: LOC100752294

24. tyrosine transaminase (TYRTA), EC 2.6.1.1, 2.6.1.5, 2.6.1.57
   2-oxoglutarate + l-tyrosine <-> l-glutamate(1-) + 3-(4-hydroxyphenyl)pyruvate  (cytosol)
   Genes: Got1 or Tat

25. 4-Hydroxyphenylpyruvate:oxygen oxidoreductase (34HPPOR), EC 1.13.11.27
   o2 + 3-(4-hydroxyphenyl)pyruvate -> co2 + homogentisate c8h7o4  (cytosol)
   Genes: Hpd

26. Homogentisate:oxygen 1,2-oxidoreductase (decyclizing) (HGNTOR), EC 1.13.11.5
   o2 + homogentisate c8h7o4 -> proton + 4 maleylacetoacetate c8h6o6  (cytosol)
   Genes: Hgd

27. Maleylacetoacetate Isomerase (MACACI), EC 5.2.1.2
   4 maleylacetoacetate c8h6o6 -> 4 fumarylacetoacetate c8h6o6  (cytosol)
   Genes: Gstz1

28. fumarylacetoacetase (FUMAC), EC 3.7.1.2
   h2o + 4 fumarylacetoacetate c8h6o6 -> fumarate + proton + acetoacetate  (cytosol)
   Genes: Fah

29. tyrosine transaminase, mitochondrial (TYRTAm)
   2-oxoglutarate + l-tyrosine <-> l-glutamate(1-) + 3-(4-hydroxyphenyl)pyruvate  (mitochondrion)
   Genes: Tat or Got2

30. Iodide:hydrogen-peroxide oxidoreductase 2 (IDHPOXOX2b), EC 1.11.1.8
   3-iodo-l-tyrosine + iodine c -> proton + iodide + 3,5-diiodo-l-tyrosine  (cytosol)
   Genes: Tpo

31. Iodide:hydrogen-peroxide oxidoreductase 3 (IDHPOXOX3), EC 1.11.1.8
   hydrogen peroxide + 3-iodo-l-tyrosine + 3,5-diiodo-l-tyrosine -> 2 h2o + 2-aminoacrylate + triiodothyronine  (cytosol)
   Genes: Tpo

32. Iodide:hydrogen-peroxide oxidoreductase 4 (IDHPOXOX4), EC 1.11.1.8
   hydrogen peroxide + 2 3,5-diiodo-l-tyrosine -> 2 h2o + 2-aminoacrylate + l-thyroxine  (cytosol)
   Genes: Tpo

33. thyroid peroxidase (THYPX), EC 1.11.1.8
   2 proton + hydrogen peroxide + 2 iodide -> 2 h2o + iodine c  (cytosol)
   Genes: Tpo

34. Iodide:hydrogen-peroxide oxidoreductase (IDHPOXOXb), EC 1.11.1.8
   l-tyrosine + iodine c -> proton + iodide + 3-iodo-l-tyrosine  (cytosol)
   Genes: Tpo

Genes: LOC100760081, LOC100767633, Adh5, LOC100759594, LOC100767061, Adh7, Comt, Aldh1a3, Aldh3b2, LOC100756470, LOC100757371, LOC100755596, Hpd, Ddc, LOC100760815, Maob, Aoc3, LOC100771382, Aoc2, Moxd1, Dbh, Fah, Ggt5, Hgd, Tpo, Gstz1, LOC100763954, Pnmt, LOC100750644, Prdx6, Comtd1, Esd, LOC100752294, Got1, Tat, Got2